One subsystem of AGORA2 Cutibacterium acnes HL013PA1, a genome-scale metabolic model of Cutibacterium acnes HL013PA1, version 2.01: 463 reactions and 116 genes (part 2 of 3).

- cerivastatin-M23-glucuronide [extracellular space] → cerivastatin-M23-glucuronide [cytosol]. transport of D-Glucuronate cerivastatin-M23-glucuronide, encoded by 765069.3.630_58.peg.
- L-cysteine [extracellular space] + H+ [extracellular space] ⇌ L-cysteine [cytosol] + H+ [cytosol]. L-cysteine reversible transport via proton symport, no gene assigned.
- Deaminated Amiodarone Glucuronide (M14) [extracellular space] → Deaminated Amiodarone Glucuronide (M14) [cytosol]. transport of D-Glucuronate Deaminated Amiodarone Glucuronide (M14), encoded by 765069.3.630_58.peg.
- Deaminated Amiodarone (M5) [cytosol] → Deaminated Amiodarone (M5) [extracellular space]. beta-glucuronidase reaction product export Deaminated Amiodarone (M5), no gene assigned.
- D-alanine [extracellular space] + H+ [extracellular space] ⇌ D-alanine [cytosol] + H+ [cytosol]. D-Alanine Transport via Proton Symport, encoded by (HMPREF9567_RS02655 or HMPREF9567_RS07950 or HMPREF9567_RS02710 or HMPREF9567_RS07955) or HMPREF9567_RS00630 or ((HMPREF9567_RS07950 or HMPREF9567_RS02710 or HMPREF9567_RS07955 or HMPREF9567_RS02655) and unknown gene).
- Diclofenac Acyl Glucuronide [extracellular space] → Diclofenac Acyl Glucuronide [cytosol]. transport of D-Glucuronate Diclofenac Acyl Glucuronide, encoded by 765069.3.630_58.peg.
- Diclofenac [cytosol] → Diclofenac [extracellular space]. beta-glucuronidase reaction product export Diclofenac, no gene assigned.
- Di-N-Desethylamiodarone Glucuronide Conjugate (DDEA_Glc) [extracellular space] → Di-N-Desethylamiodarone Glucuronide Conjugate (DDEA_Glc) [cytosol]. transport of D-Glucuronate Di-N-Desethylamiodarone Glucuronide Conjugate (DDEA_Glc), encoded by 765069.3.630_58.peg.
- Di-N-Desethylamiodarone (DDEA) [cytosol] → Di-N-Desethylamiodarone (DDEA) [extracellular space]. beta-glucuronidase reaction product export Di-N-Desethylamiodarone (DDEA), no gene assigned.
- Desmethylastemozole Glucuronide [extracellular space] → Desmethylastemozole Glucuronide [cytosol]. transport of D-Glucuronate Desmethylastemozole Glucuronide, encoded by 765069.3.630_58.peg.
- Desmethylastemizole [cytosol] → Desmethylastemizole [extracellular space]. beta-glucuronidase reaction product export Desmethylastemizole, no gene assigned.
- ATP [cytosol] + Gemcitabine [extracellular space] + H2O [cytosol] → ADP [cytosol] + Gemcitabine [cytosol] + H+ [cytosol] + phosphate [cytosol]. Gemcitabine (2,2-difluorodeoxycytidine) Purine nucleoside ABC transporter, no gene assigned.
- 2,2-Difluorodeoxyuridine [cytosol] → 2,2-Difluorodeoxyuridine [extracellular space]. 2,2-Difluorodeoxyuridine export, no gene assigned.
- Digoxin 16-Glucuronide [extracellular space] → Digoxin 16-Glucuronide [cytosol]. transport of D-Glucuronate Digoxin 16-Glucuronide, encoded by 765069.3.630_58.peg.
- Digoxin [cytosol] → Digoxin [extracellular space]. beta-glucuronidase reaction product export Digoxin, no gene assigned.
- Deleobuvir Glucuronide [extracellular space] → Deleobuvir Glucuronide [cytosol]. transport of D-Glucuronate Deleobuvir Glucuronide, encoded by 765069.3.630_58.peg.
- Deleobuvir [cytosol] → Deleobuvir [extracellular space]. beta-glucuronidase reaction product export Deleobuvir, no gene assigned.
- 5-O-Desmethyl Donepezil [cytosol] → 5-O-Desmethyl Donepezil [extracellular space]. beta-glucuronidase reaction product export 5-O-Desmethyl Donepezil, no gene assigned.
- 6-O-Desmethyldonepezil [cytosol] → 6-O-Desmethyldonepezil [extracellular space]. beta-glucuronidase reaction product export 6-O-Desmethyldonepezil, no gene assigned.
- Donepezil Metabolite M11 [extracellular space] → Donepezil Metabolite M11 [cytosol]. transport of D-Glucuronate Donepezil Metabolite M11, encoded by 765069.3.630_58.peg.
- Donepezil Metabolite M12 [extracellular space] → Donepezil Metabolite M12 [cytosol]. transport of D-Glucuronate Donepezil Metabolite M12, encoded by 765069.3.630_58.peg.
- Donepezil Metabolite M13 [extracellular space] → Donepezil Metabolite M13 [cytosol]. transport of D-Glucuronate Donepezil Metabolite M13, encoded by 765069.3.630_58.peg.
- Donepezil Metabolite M14 [extracellular space] → Donepezil Metabolite M14 [cytosol]. transport of D-Glucuronate Donepezil Metabolite M14, encoded by 765069.3.630_58.peg.
- Donepezil Metabolite M9 [cytosol] → Donepezil Metabolite M9 [extracellular space]. beta-glucuronidase reaction product export Donepezil Metabolite M9, no gene assigned.
- Etravarine Dihydroxylated Glucuronide [extracellular space] → Etravarine Dihydroxylated Glucuronide [cytosol]. transport of D-Glucuronate Etravarine Dihydroxylated Glucuronide, encoded by 765069.3.630_58.peg.
- Etravarine Dihydroxylated (M4, M5, M6) [cytosol] → Etravarine Dihydroxylated (M4, M5, M6) [extracellular space]. beta-glucuronidase reaction product export Etravarine Dihydroxylated (M4  M5  M6), no gene assigned.
- Dihydroxyvoriconazole Glucuronide [extracellular space] → Dihydroxyvoriconazole Glucuronide [cytosol]. transport of D-Glucuronate Dihydroxyvoriconazole Glucuronide, encoded by 765069.3.630_58.peg.
- Dihydroxyvoriconazole [cytosol] → Dihydroxyvoriconazole [extracellular space]. beta-glucuronidase reaction product export Dihydroxyvoriconazole, no gene assigned.
- ATP [cytosol] + 2-deoxy-D-ribose [extracellular space] + H2O [cytosol] → ADP [cytosol] + 2-deoxy-D-ribose [cytosol] + H+ [cytosol] + phosphate [cytosol]. Deoxyribose transport via ABC system, encoded by HMPREF9567_RS08355 and HMPREF9567_RS08365 and HMPREF9567_RS08360 and HMPREF9567_RS08375.
- H+ [extracellular space] + D-serine [extracellular space] ⇌ H+ [cytosol] + D-serine [cytosol]. d_Serine transport via proton symport, encoded by HMPREF9567_RS02655 or HMPREF9567_RS02710 or HMPREF9567_RS07955 or HMPREF9567_RS07950.
- Dextrorphan O-Glucuronide [extracellular space] → Dextrorphan O-Glucuronide [cytosol]. transport of D-Glucuronate Dextrorphan O-Glucuronide, encoded by 765069.3.630_58.peg.
- Dextrorphan [cytosol] → Dextrorphan [extracellular space]. beta-glucuronidase reaction product export Dextrorphan, no gene assigned.
- H+ [extracellular space] + D-lactate [extracellular space] ⇌ H+ [cytosol] + D-lactate [cytosol]. D-Lactate Transport via Proton Symport, no gene assigned.
- Efavirenz Glucuronide [extracellular space] → Efavirenz Glucuronide [cytosol]. transport of D-Glucuronate Efavirenz Glucuronide, encoded by 765069.3.630_58.peg.
- Efavirenz [cytosol] → Efavirenz [extracellular space]. beta-glucuronidase reaction product export Efavirenz, no gene assigned.
- Eltrombopag Glucuronide (M2) [extracellular space] → Eltrombopag Glucuronide (M2) [cytosol]. transport of D-Glucuronate Eltrombopag Glucuronide (M2), encoded by 765069.3.630_58.peg.
- Eltrombopag M3 (Glucuronide Conjugate) [extracellular space] → Eltrombopag M3 (Glucuronide Conjugate) [cytosol]. transport of D-Glucuronate Eltrombopag M3 (Glucuronide Conjugate), encoded by 765069.3.630_58.peg.
- Eltrombopag M4 (Glucuronide Conjugate) [extracellular space] → Eltrombopag M4 (Glucuronide Conjugate) [cytosol]. transport of D-Glucuronate Eltrombopag M4 (Glucuronide Conjugate), encoded by 765069.3.630_58.peg.
- Eltrombopag [cytosol] → Eltrombopag [extracellular space]. beta-glucuronidase reaction product export Eltrombopag, no gene assigned.
- Estradiol c [cytosol] → Estradiol c [extracellular space]. beta-glucuronidase reaction product export estradiol, no gene assigned.
- 17beta-estradiol 3-glucosiduronic acid [extracellular space] → 17beta-estradiol 3-glucosiduronic acid [cytosol]. Transport of estradiol-17-glucuronide, encoded by 765069.3.630_58.peg.
- Estriol c [cytosol] → Estriol c [extracellular space]. beta-glucuronidase reaction product export estriol, no gene assigned.
- Estrone cytosol [cytosol] → Estrone cytosol [extracellular space]. beta-glucuronidase reaction product export estrone, no gene assigned.
- estrone 3-glucosiduronic acid [extracellular space] → estrone 3-glucosiduronic acid [cytosol]. Transport of Estrone-3-glucuronide, encoded by 765069.3.630_58.peg.
- Ezetimibe Glucuronide [extracellular space] → Ezetimibe Glucuronide [cytosol]. transport of D-Glucuronate Ezetimibe Glucuronide, encoded by 765069.3.630_58.peg.
- Ezetimibe [cytosol] → Ezetimibe [extracellular space]. beta-glucuronidase reaction product export Ezetimibe, no gene assigned.
- ATP [cytosol] + Fe2+ [extracellular space] + H2O [cytosol] → ADP [cytosol] + Fe2+ [cytosol] + H+ [cytosol] + phosphate [cytosol]. iron (II) transport via ABC system, encoded by HMPREF9567_RS01545.
- ATP [cytosol] + Fe3+ [extracellular space] + H2O [cytosol] → ADP [cytosol] + Fe3+ [cytosol] + H+ [cytosol] + phosphate [cytosol]. iron (III) transport via ABC system (EC 3.6.3.30), no gene assigned.
- ATP [cytosol] + 2 Citrate [extracellular space] + Fe3+ [extracellular space] + H2O [cytosol] → ADP [cytosol] + 2 Citrate [cytosol] + Fe3+ [cytosol] + H+ [cytosol] + phosphate [cytosol]. iron (III) dicitrate transport via ABC system, encoded by HMPREF9567_RS03910 or HMPREF9567_RS00585.
- Formate [extracellular space] ⇌ Formate [cytosol]. formate transport via diffusion, no gene assigned.
- D-Fructose [extracellular space] + Phosphoenolpyruvate [cytosol] → D-Fructose 1-phosphate [cytosol] + Pyruvate [cytosol]. D-fructose transport via PEP:Pyr PTS, encoded by HMPREF9567_RS09900 and HMPREF9567_RS08980 and (HMPREF9567_RS08980 or HMPREF9567_RS07730) and unknown gene and HMPREF9567_RS08980.
- fluvstatin-glucuronide [extracellular space] → fluvstatin-glucuronide [cytosol]. transport of D-Glucuronate fluvstatin-glucuronide, encoded by 765069.3.630_58.peg.
- des-isopropyl-dihydro-fluvastatin-tetranor-glucuronide [extracellular space] → des-isopropyl-dihydro-fluvastatin-tetranor-glucuronide [cytosol]. transport of D-Glucuronate des-isopropyl-dihydro-fluvastatin-tetranor-glucuronide, encoded by 765069.3.630_58.peg.
- des-isopropyl-dihydro-fluvastatin-tetranor [cytosol] → des-isopropyl-dihydro-fluvastatin-tetranor [extracellular space]. beta-glucuronidase reaction product export des-isopropyl-dihydro-fluvastatin-tetranor, no gene assigned.
- fluvastatin [cytosol] → fluvastatin [extracellular space]. beta-glucuronidase reaction product export fluvastatin, no gene assigned.
- galactitol [extracellular space] + Phosphoenolpyruvate [cytosol] → Galactitol 1-phosphate [cytosol] + Pyruvate [cytosol]. Galactitol transport via PEP:Pyr PTS, encoded by HMPREF9567_RS09975 and HMPREF9567_RS08395 and unknown gene and (HMPREF9567_RS09970 or HMPREF9567_RS08390) and HMPREF9567_RS09900.
- ATP [cytosol] + D-Galactose [extracellular space] + H2O [cytosol] → ADP [cytosol] + D-Galactose [cytosol] + H+ [cytosol] + phosphate [cytosol]. D-galactose transport via ABC system (EC 3.6.3.17), no gene assigned.
- D-Galactose [extracellular space] ⇌ D-Galactose [cytosol]. Galactose Transport (Uniport), no gene assigned.
- D-Galactose [extracellular space] + 2 H+ [extracellular space] → D-Galactose [cytosol] + 2 H+ [cytosol]. D-Galactose Transport via Proton Symport, encoded by HMPREF9567_RS06525.
- D-Glucosamine [extracellular space] + Phosphoenolpyruvate [cytosol] → D-Glucosamine 6-phosphate [cytosol] + Pyruvate [cytosol]. D-glucosamine transport via PEP:Pyr PTS, encoded by unknown gene and HMPREF9567_RS09900.
- glycolaldehyde [extracellular space] ⇌ glycolaldehyde [cytosol]. Glycoaldehydye reversible transport, no gene assigned.
- glucuronide-conjugate of 3-methoxy-acetaminophen [extracellular space] → glucuronide-conjugate of 3-methoxy-acetaminophen [cytosol]. transport of D-Glucuronate glucuronide-conjugate of 3-methoxy-acetaminophen, encoded by 765069.3.630_58.peg.
- D-glucuronate [extracellular space] + H+ [extracellular space] ⇌ D-glucuronate [cytosol] + H+ [cytosol]. glucuronate transport in via proton symport, no gene assigned.
- D-glucose [extracellular space] + Phosphoenolpyruvate [cytosol] → D-Glucose 6-phosphate [cytosol] + Pyruvate [cytosol]. D-glucose transport via PEP:Pyr PTS, encoded by (HMPREF9567_RS09655 and unknown genes or (HMPREF9567_RS09900 and unknown gene and HMPREF9567_RS09655 and unknown genes.
- D-glucose [extracellular space] + H+ [extracellular space] → D-glucose [cytosol] + H+ [cytosol]. D-glucose transport in via proton symport, encoded by HMPREF9567_RS06525.
- Galantamine Glucuronide [extracellular space] → Galantamine Glucuronide [cytosol]. transport of D-Glucuronate Galantamine Glucuronide, encoded by 765069.3.630_58.peg.
- Galantamine [cytosol] → Galantamine [extracellular space]. beta-glucuronidase reaction product export Galantamine, no gene assigned.
- ATP [cytosol] + Glycyl-L-asparagine [extracellular space] + H2O [cytosol] → ADP [cytosol] + Glycyl-L-asparagine [cytosol] + H+ [cytosol] + phosphate [cytosol]. Glycyl-L-asparagine transport via ABC system, encoded by HMPREF9567_RS10955 or (HMPREF9567_RS06825 or HMPREF9567_RS10960) or HMPREF9567_RS01910 or HMPREF9567_RS10975.
- ATP [cytosol] + Glycyl-L-aspartate [extracellular space] + H2O [cytosol] → ADP [cytosol] + Glycyl-L-aspartate [cytosol] + H+ [cytosol] + phosphate [cytosol]. Glycyl-L-aspartate transport via ABC system, encoded by HMPREF9567_RS10955 or (HMPREF9567_RS06825 or HMPREF9567_RS10960) or HMPREF9567_RS01910 or HMPREF9567_RS10975.
- ATP [cytosol] + glycine betaine [extracellular space] + H2O [cytosol] → ADP [cytosol] + glycine betaine [cytosol] + H+ [cytosol] + phosphate [cytosol]. Glycine betaine transport via ABC system, encoded by (HMPREF9567_RS01995 or HMPREF9567_RS10140) or HMPREF9567_RS10125 or HMPREF9567_RS10130.
- ATP [cytosol] + Glycerol 3-phosphate [extracellular space] + H2O [cytosol] → ADP [cytosol] + Glycerol 3-phosphate [cytosol] + H+ [cytosol] + phosphate [cytosol]. sn-Glycerol 3-phosphate transport via ABC system (EC 3.6.3.20), encoded by HMPREF9567_RS10085.
- ATP [cytosol] + Gly-Cys [extracellular space] + H2O [cytosol] → ADP [cytosol] + Gly-Cys [cytosol] + H+ [cytosol] + phosphate [cytosol]. Gly-Cys ABC transporter, encoded by HMPREF9567_RS10955 or (HMPREF9567_RS06825 or HMPREF9567_RS10960) or HMPREF9567_RS01910 or HMPREF9567_RS10975.
- Glycerol [cytosol] ⇌ Glycerol [extracellular space]. Glycerol Transport via Channel, encoded by HMPREF9567_RS08055.
- ATP [cytosol] + Glycyl-L-glutamine [extracellular space] + H2O [cytosol] → ADP [cytosol] + Glycyl-L-glutamine [cytosol] + H+ [cytosol] + phosphate [cytosol]. Glycyl-L-glutamine transport via ABC system, encoded by HMPREF9567_RS10955 or (HMPREF9567_RS06825 or HMPREF9567_RS10960) or HMPREF9567_RS01910 or HMPREF9567_RS10975.
- ATP [cytosol] + Glycyl-L-glutamate [extracellular space] + H2O [cytosol] → ADP [cytosol] + Glycyl-L-glutamate [cytosol] + H+ [cytosol] + phosphate [cytosol]. Glycyl-L-glutamate transport via ABC system, encoded by HMPREF9567_RS10955 or (HMPREF9567_RS06825 or HMPREF9567_RS10960) or HMPREF9567_RS01910 or HMPREF9567_RS10975.
- Glycylleucine [extracellular space] + H+ [extracellular space] → Glycylleucine [cytosol] + H+ [cytosol]. Transport of Glycylleucine by the Apical Pept1 Amino Acid Transporters, encoded by HMPREF9567_RS10955 or (HMPREF9567_RS10960 or HMPREF9567_RS06825) or HMPREF9567_RS01910 or HMPREF9567_RS10975.
- ATP [cytosol] + Glycyl-L-methionine [extracellular space] + H2O [cytosol] → ADP [cytosol] + Glycyl-L-methionine [cytosol] + H+ [cytosol] + phosphate [cytosol]. Glycyl-L-methionine transport via ABC system, encoded by HMPREF9567_RS10955 or (HMPREF9567_RS10960 or HMPREF9567_RS06825) or HMPREF9567_RS01910 or HMPREF9567_RS10975.
- ATP [cytosol] + Glycylphenylalanine [extracellular space] + H2O [cytosol] → ADP [cytosol] + Glycylphenylalanine [cytosol] + H+ [cytosol] + phosphate [cytosol]. Glycyl-L-phenylalanine transport via ABC system, encoded by HMPREF9567_RS10955 or (HMPREF9567_RS10960 or HMPREF9567_RS06825) or HMPREF9567_RS01910 or HMPREF9567_RS10975.
- ATP [cytosol] + Glycylproline [extracellular space] + H2O [cytosol] → ADP [cytosol] + Glycylproline [cytosol] + H+ [cytosol] + phosphate [cytosol]. Glycyl-L-proline transport via ABC system, encoded by HMPREF9567_RS10955 or (HMPREF9567_RS06825 or HMPREF9567_RS10960) or HMPREF9567_RS01910 or HMPREF9567_RS10975.
- ATP [cytosol] + Glycyl-L-tyrosine [extracellular space] + H2O [cytosol] → ADP [cytosol] + Glycyl-L-tyrosine [cytosol] + H+ [cytosol] + phosphate [cytosol]. Glycyl-L-tyrosine transport via ABC system, encoded by HMPREF9567_RS10955 or (HMPREF9567_RS10960 or HMPREF9567_RS06825) or HMPREF9567_RS01910 or HMPREF9567_RS10975.
- Glycine [extracellular space] + H+ [extracellular space] ⇌ Glycine [cytosol] + H+ [cytosol]. Glycine Reversible Transport via Proton Symport, encoded by 765069.3.1834_7.peg or 765069.3.1844_7.peg or 765069.3.681_7.peg or 765069.3.682_7.peg.
- Gemfibrozil 1-O-Beta-Glucuronide [extracellular space] → Gemfibrozil 1-O-Beta-Glucuronide [cytosol]. transport of D-Glucuronate Gemfibrozil 1-O-Beta-Glucuronide, encoded by 765069.3.630_58.peg.
- M3 Glucuronide [extracellular space] → M3 Glucuronide [cytosol]. transport of D-Glucuronate M3 Glucuronide, encoded by 765069.3.630_58.peg.
- Gemfibrozil M3 (Benzoic Acid Metabolite) [cytosol] → Gemfibrozil M3 (Benzoic Acid Metabolite) [extracellular space]. beta-glucuronidase reaction product export Gemfibrozil M3 (Benzoic Acid Metabolite), no gene assigned.
- M2 Glucuronide [extracellular space] → M2 Glucuronide [cytosol]. transport of D-Glucuronate M2 Glucuronide, encoded by 765069.3.630_58.peg.
- Gemfibrozil M2 (Benzyl Alcohol Metabolite) [cytosol] → Gemfibrozil M2 (Benzyl Alcohol Metabolite) [extracellular space]. beta-glucuronidase reaction product export Gemfibrozil M2 (Benzyl Alcohol Metabolite), no gene assigned.
- M1 Glucuronide [extracellular space] → M1 Glucuronide [cytosol]. transport of D-Glucuronate M1 Glucuronide, encoded by 765069.3.630_58.peg.
- Gemfibrozil M1 (4-Ring Hydroxylated Metabolite) [cytosol] → Gemfibrozil M1 (4-Ring Hydroxylated Metabolite) [extracellular space]. beta-glucuronidase reaction product export Gemfibrozil M1 (4-Ring Hydroxylated Metabolite), no gene assigned.
- Gemfibrozil [cytosol] → Gemfibrozil [extracellular space]. beta-glucuronidase reaction product export Gemfibrozil, no gene assigned.
- glucuronide-thiomethyl-acetaminophen conjugate [extracellular space] → glucuronide-thiomethyl-acetaminophen conjugate [cytosol]. transport of D-Glucuronate glucuronide-thiomethyl-acetaminophen conjugate, encoded by 765069.3.630_58.peg.
- H2O [extracellular space] ⇌ H2O [cytosol]. H2O Transport via Diffusion, no gene assigned.
- ATP [cytosol] + H2O [cytosol] + Protoheme [extracellular space] → ADP [cytosol] + H+ [cytosol] + Protoheme [cytosol] + phosphate [cytosol]. Heme transport via ABC system (EC 3.6.3.41), no gene assigned.
- ATP [cytosol] + H2O [cytosol] + Hg2+ [cytosol] → ADP [cytosol] + H+ [cytosol] + Hg2+ [extracellular space] + phosphate [cytosol]. Mercury (Hg+2) ABC transporter, encoded by HMPREF9567_RS04060 or HMPREF9567_RS07770.
- 4-Amino-5-hydroxymethyl-2-methylpyrimidine [extracellular space] + ATP [cytosol] + H2O [cytosol] → 4-Amino-5-hydroxymethyl-2-methylpyrimidine [cytosol] + ADP [cytosol] + H+ [cytosol] + phosphate [cytosol]. Hydroxymethylpyrimidine transport via ABC, encoded by 765069.3.435_29_28.peg or 765069.3.435_29_28.peg or 765069.3.436_26.peg.
- Hesperetin 3,7-Diglucuronide [extracellular space] → Hesperetin 3,7-Diglucuronide [cytosol]. transport of D-Glucuronate Hesperetin 3 7-Diglucuronide, encoded by 765069.3.630_58.peg.
- Hesperetin 3-O-Glucuronide 7-Sulfate [extracellular space] → Hesperetin 3-O-Glucuronide 7-Sulfate [cytosol]. transport of D-Glucuronate Hesperetin 3-O-Glucuronide 7-Sulfate, encoded by 765069.3.630_58.peg.
- Hesperetin 3-O-Sulfate [cytosol] → Hesperetin 3-O-Sulfate [extracellular space]. beta-glucuronidase reaction product export Hesperetin 3-O-Sulfate, no gene assigned.
- Hesperetin 7-O-Glucuronide 3-Sulfate [extracellular space] → Hesperetin 7-O-Glucuronide 3-Sulfate [cytosol]. transport of D-Glucuronate Hesperetin 7-O-Glucuronide 3-Sulfate, encoded by 765069.3.630_58.peg.
- Hesperetin 7-O-Sulfate [cytosol] → Hesperetin 7-O-Sulfate [extracellular space]. beta-glucuronidase reaction product export Hesperetin 7-O-Sulfate, no gene assigned.
- Hesperetin [cytosol] → Hesperetin [extracellular space]. beta-glucuronidase reaction product export Hesperetin, no gene assigned.
- Hypoxanthine [extracellular space] ⇌ Hypoxanthine [cytosol]. Hypoxanthine Transport, encoded by HMPREF9567_RS10490.
- ibuprofen acyl glucuronide [extracellular space] → ibuprofen acyl glucuronide [cytosol]. transport of D-Glucuronate ibuprofen acyl glucuronide, encoded by 765069.3.630_58.peg.
- ibuprofen-S [cytosol] → ibuprofen-S [extracellular space]. beta-glucuronidase reaction product export ibuprofen-S, no gene assigned.
- H+ [extracellular space] + L-isoleucine [extracellular space] ⇌ H+ [cytosol] + L-isoleucine [cytosol]. L-isoleucine reversible transport via proton symport, encoded by HMPREF9567_RS03240.
- L-isoleucine [extracellular space] + Sodium [extracellular space] → L-isoleucine [cytosol] + Sodium [cytosol]. Transport of L-Isoleucine  via Sodium Symport, encoded by 765069.3.1717_27.peg.
- Indomethacin Glucuronide [extracellular space] → Indomethacin Glucuronide [cytosol]. transport of D-Glucuronate Indomethacin Glucuronide, encoded by 765069.3.630_58.peg.
- Indomethacin [cytosol] → Indomethacin [extracellular space]. beta-glucuronidase reaction product export Indomethacin, no gene assigned.
- H+ [extracellular space] + Indole [extracellular space] ⇌ H+ [cytosol] + Indole [cytosol]. Indole transport via proton symport, reversible, no gene assigned.
- H+ [extracellular space] + myo-inositol [extracellular space] ⇌ H+ [cytosol] + myo-inositol [cytosol]. Transport of Inositol via Proton Symport (EC 2.6.1.42), encoded by HMPREF9567_RS10420.
- Indanyl Glucuronide M1 [extracellular space] → Indanyl Glucuronide M1 [cytosol]. transport of D-Glucuronate Indanyl Glucuronide M1, encoded by 765069.3.630_58.peg.
- Indinavir [cytosol] → Indinavir [extracellular space]. beta-glucuronidase reaction product export Indinavir, no gene assigned.
- Isosorbide 5-Mononitrate 2-Beta-D-Glucuronide [extracellular space] → Isosorbide 5-Mononitrate 2-Beta-D-Glucuronide [cytosol]. transport of D-Glucuronate Isosorbide 5-Mononitrate 2-Beta-D-Glucuronide, encoded by 765069.3.630_58.peg.
- Isosorbide 5-Mononitrate [cytosol] → Isosorbide 5-Mononitrate [extracellular space]. beta-glucuronidase reaction product export Isosorbide 5-Mononitrate, no gene assigned.
- Ketoprofen Glucuronide [extracellular space] → Ketoprofen Glucuronide [cytosol]. transport of D-Glucuronate Ketoprofen Glucuronide, encoded by 765069.3.630_58.peg.
- Ketoprofen (2-(3-Benzoylphenyl)Propionic Acid) [cytosol] → Ketoprofen (2-(3-Benzoylphenyl)Propionic Acid) [extracellular space]. beta-glucuronidase reaction product export Ketoprofen (2-(3-Benzoylphenyl)Propionic Acid), no gene assigned.
- H+ [extracellular space] + Lactulose [extracellular space] ⇌ H+ [cytosol] + Lactulose [cytosol]. Lactulose transport via proton symport, no gene assigned.
- H+ [extracellular space] + L-leucine [extracellular space] ⇌ H+ [cytosol] + L-leucine [cytosol]. L-leucine reversible transport via proton symport, encoded by HMPREF9567_RS03240.
- L-leucine [extracellular space] + Sodium [extracellular space] → L-leucine [cytosol] + Sodium [cytosol]. Transport of L-Leucine via Sodium Symport, encoded by 765069.3.1717_27.peg.
- Losartan-E3174/ losartan-M6 [cytosol] → Losartan-E3174/ losartan-M6 [extracellular space]. beta-glucuronidase reaction product export Losartan-E3174/ losartan-M6, no gene assigned.
- Losartan-N1-glucuronide [extracellular space] → Losartan-N1-glucuronide [cytosol]. transport of D-Glucuronate Losartan-N1-glucuronide, encoded by 765069.3.630_58.peg.
- Losartan-M4 (glucuronide derivative) [extracellular space] → Losartan-M4 (glucuronide derivative) [cytosol]. transport of D-Glucuronate Losartan-M4 (glucuronide derivative), encoded by 765069.3.630_58.peg.
- Losartan-N2-glucuronide / Losartan-M7 [extracellular space] → Losartan-N2-glucuronide / Losartan-M7 [cytosol]. transport of D-Glucuronate Losartan-N2-glucuronide / Losartan-M7, encoded by 765069.3.630_58.peg.
- Losartan [cytosol] → Losartan [extracellular space]. beta-glucuronidase reaction product export Losartan, no gene assigned.
- H+ [extracellular space] + L-lactate [extracellular space] ⇌ H+ [cytosol] + L-lactate [cytosol]. L-Lactate Reversible Transport via Proton Symport, encoded by HMPREF9567_RS09090.
- ATP [cytosol] + H2O [cytosol] + Maltohexaose [extracellular space] → ADP [cytosol] + H+ [cytosol] + Maltohexaose [cytosol] + phosphate [cytosol]. maltohexaose transport via ABC system, encoded by (HMPREF9567_RS02345 or HMPREF9567_RS01320) or (HMPREF9567_RS01325 or HMPREF9567_RS10110 or HMPREF9567_RS02350) or (HMPREF9567_RS01315 or HMPREF9567_RS02340).
- ATP [cytosol] + H2O [cytosol] + maltotriose [extracellular space] → ADP [cytosol] + H+ [cytosol] + maltotriose [cytosol] + phosphate [cytosol]. Maltotriose transport via ABC system (EC 3.6.3), encoded by (HMPREF9567_RS01315 or HMPREF9567_RS02340) and (HMPREF9567_RS02350 or HMPREF9567_RS10110 or HMPREF9567_RS01325) and (HMPREF9567_RS02345 or HMPREF9567_RS01320) and unknown gene.
- ATP [cytosol] + H2O [cytosol] + Maltose [extracellular space] → ADP [cytosol] + H+ [cytosol] + Maltose [cytosol] + phosphate [cytosol]. maltose transport via ABC system (EC 3.6.3.19), encoded by (HMPREF9567_RS01315 or HMPREF9567_RS02340) and (HMPREF9567_RS02350 or HMPREF9567_RS01325 or HMPREF9567_RS10110) and (HMPREF9567_RS01320 or HMPREF9567_RS02345).
- Maltose [extracellular space] + Phosphoenolpyruvate [cytosol] → Maltose 6-phosphate [cytosol] + Pyruvate [cytosol]. maltose transport via PEP:Pyr PTS, encoded by unknown gene and HMPREF9567_RS09900 and unknown genes.
- ATP [cytosol] + H2O [cytosol] + D-Mannose [extracellular space] → ADP [cytosol] + H+ [cytosol] + D-Mannose [cytosol] + phosphate [cytosol]. mannose transport via ABC transporter, no gene assigned.
- D-Mannose [extracellular space] + Phosphoenolpyruvate [cytosol] → D-Mannose 6-phosphate [cytosol] + Pyruvate [cytosol]. D-mannose transport via PEP:Pyr PTS, encoded by unknown gene and HMPREF9567_RS07735 and HMPREF9567_RS07735 and HMPREF9567_RS07735 and HMPREF9567_RS09900.
- Midazolam-Glucuronide [extracellular space] → Midazolam-Glucuronide [cytosol]. transport of D-Glucuronate Midazolam-glucuronide, encoded by 765069.3.630_58.peg.
- Midazolam Glucuronide [extracellular space] → Midazolam Glucuronide [cytosol]. transport of D-Glucuronate Midazolam Glucuronide, encoded by 765069.3.630_58.peg.
- Midazolam [cytosol] → Midazolam [extracellular space]. beta-glucuronidase reaction product export Midazolam, no gene assigned.
- ATP [cytosol] + H2O [cytosol] + L-methionyl-L-alanine [extracellular space] → ADP [cytosol] + H+ [cytosol] + L-methionyl-L-alanine [cytosol] + phosphate [cytosol]. L-methionyl-L-alanine transport via ABC system, encoded by HMPREF9567_RS10955 or (HMPREF9567_RS06825 or HMPREF9567_RS10960) or HMPREF9567_RS01910 or HMPREF9567_RS10975.
- ATP [cytosol] + H2O [cytosol] + D-Methionine [extracellular space] → ADP [cytosol] + H+ [cytosol] + D-Methionine [cytosol] + phosphate [cytosol]. D-methionine transport via ABC system, encoded by HMPREF9567_RS00685 and unknown gene and (WP_002515988.1 or HMPREF9567_RS00695).
- ATP [cytosol] + H2O [cytosol] + L-Methionine Sulfoxide [extracellular space] → ADP [cytosol] + H+ [cytosol] + L-Methionine Sulfoxide [cytosol] + phosphate [cytosol]. L-methionine S-oxide transport via ABC system, encoded by (HMPREF9567_RS00695 or WP_002515988.1) and unknown gene and HMPREF9567_RS00685.
- ATP [cytosol] + H2O [cytosol] + L-methionine-R-sulfoxide [extracellular space] → ADP [cytosol] + H+ [cytosol] + L-methionine-R-sulfoxide [cytosol] + phosphate [cytosol]. L-methionine R-oxide transport via ABC system, encoded by unknown gene and HMPREF9567_RS00685 and (WP_002515988.1 or HMPREF9567_RS00695).
- ATP [cytosol] + H2O [cytosol] + L-methionine [extracellular space] → ADP [cytosol] + H+ [cytosol] + L-methionine [cytosol] + phosphate [cytosol]. L-methionine transport via ABC system, encoded by 765069.3.2264_25.peg or 765069.3.2265_23.peg or 765069.3.2266_24.peg.
- Misonidazole Glucuronide [extracellular space] → Misonidazole Glucuronide [cytosol]. transport of D-Glucuronate Misonidazole Glucuronide, encoded by 765069.3.630_58.peg.
- Misonidazole [cytosol] → Misonidazole [extracellular space]. beta-glucuronidase reaction product export Misonidazole, no gene assigned.
- Menaquinone 8 [cytosol] ⇌ Menaquinone 8 [extracellular space]. Menaquinone Secretion/ Uptake (Menaquinone 8), no gene assigned.
- D-Mannitol [extracellular space] + Phosphoenolpyruvate [cytosol] → D-Mannitol 1-phosphate [cytosol] + Pyruvate [cytosol]. mannitol transport via PEP:Pyr PTS, encoded by unknown genes and HMPREF9567_RS09900 and unknown gene.
- H+ [extracellular space] + Mn2+ [extracellular space] → H+ [cytosol] + Mn2+ [cytosol]. manganese transport in via proton symport, encoded by HMPREF9567_RS03220.
- Morphine 3-Glucuronide [extracellular space] → Morphine 3-Glucuronide [cytosol]. transport of D-Glucuronate Morphine 3-Glucuronide, encoded by 765069.3.630_58.peg.
- Morphine 6-Glucuronide [extracellular space] → Morphine 6-Glucuronide [cytosol]. transport of D-Glucuronate Morphine 6-Glucuronide, encoded by 765069.3.630_58.peg.
- Morphine [cytosol] → Morphine [extracellular space]. beta-glucuronidase reaction product export Morphine, no gene assigned.
- Metronidazole Beta-D-Glucuronide [extracellular space] → Metronidazole Beta-D-Glucuronide [cytosol]. transport of D-Glucuronate Metronidazole Beta-D-Glucuronide, encoded by 765069.3.630_58.peg.
- Metronidazole [cytosol] → Metronidazole [extracellular space]. beta-glucuronidase reaction product export Metronidazole, no gene assigned.

Subsystem: Transport, extracellular